One subsystem of Path2Models BMID000000140703, a genome-scale metabolic model of Rhodopseudomonas palustris (strain HaA2): 6 reactions and 3 genes.
The model assigns no subsystems; reactions are grouped by the KEGG pathway of their KEGG reaction, so a group may be only a fragment of its pathway. Arrows are two-way because the pipeline did not curate directions.

1. Donor:hydrogen-peroxide oxidoreductase, EC 1.11.1.21, 1.11.1.7
   4-hydroxycinnamyl alcohol ⇌ p-hydroxyphenyl lignin  (intracellular)
   Genes: RPB_0610
   KEGG R04007

2. Donor:hydrogen-peroxide oxidoreductase, EC 1.11.1.21, 1.11.1.7
   coniferol ⇌ guaiacyl lignin  (intracellular)
   Genes: RPB_0610
   KEGG R02596

3. Donor:hydrogen-peroxide oxidoreductase, EC 1.11.1.21, 1.11.1.7
   sinapyl alcohol ⇌ syringal lignin  (intracellular)
   Genes: RPB_0610
   KEGG R03919

4. beta-D-Glucosyl-2-coumarinate glucohydrolase, EC 3.2.1.21
   H2O + cis-beta-D-glucosyl-2-hydroxycinnamate ⇌ cis-2-coumarate + D-glucopyranose  (intracellular)
   Genes: RPB_3627
   KEGG R04998

5. R04999
   H2O + coumarin ⇌ H(+) + cis-2-coumarate  (intracellular)
   KEGG R04999

6. Ferulate:CoA ligase (AMP-forming), EC 6.2.1.12, 6.2.1.34
   diphosphate(3-) + AMP + feruloyl-CoA ⇌ CoA + ATP + ferulate  (intracellular)
   Genes: MetaCyc_GHF1_3621_MONOMER
   KEGG R02194

Subsystem: Phenylpropanoid biosynthesis